Path2Models BMID000000141947: N-Glycan biosynthesis
Organism: Nocardiopsis dassonvillei (strain ATCC 23218 / DSM 43111 / IMRU 509 / JCM 7437 / NCTC 10488)
1 reaction and 1 gene.
The model assigns no subsystems; reactions are grouped by the KEGG pathway of their KEGG reaction, so a group may be only a fragment of its pathway. Arrows are two-way because the pipeline did not curate directions.

- H(+) + GDP-alpha-D-mannose + Dolichyl phosphate <-> Dolichyl phosphate D-mannose + GDP(2-) in the intracellular. GDPmannose:dolichyl-phosphate O-beta-D-mannosyltransferase (EC 2.4.1.83), encoded by Ndas_2785.